Caccovivens_sp930990975_corn_gapFilled_adapted (ParkinsonLab/Chicken_microbiome): Transport
Organism: an organism or community that the file does not name
68 reactions and 6 genes.
The model file names no subsystems; reactions are grouped by the subsystem or pathway that their identifiers have in BiGG, VMH, KEGG or MetaCyc, so a group may be only a fragment of its pathway.

reaction | equation | compartment | EC | gene rule | PMID
rxn05204_c0: Guanosine ion-coupled transport | H+ [extracellular space] + Guanosine [extracellular space] ⇌ H+ [cytosol] + Guanosine [cytosol] | several | - | k141_27_8447_6684 | -
rxn12427_c0: transport of guanosine [extraorganism-cytosol](secondary symport) | H+ [extracellular space] + Guanosine [periplasm] ⇌ H+ [cytosol] + Guanosine [cytosol] | several | - | k141_27_8447_6684 | -
rxn05316_c0: INSt2r | H+ [extracellular space] + Inosine [extracellular space] ⇌ H+ [cytosol] + Inosine [cytosol] | several | - | k141_27_8447_6684 | -
rxn12445_c0: transport of inosine [extraorganism-cytosol](secondary symport) | H+ [extracellular space] + Inosine [periplasm] ⇌ H+ [cytosol] + Inosine [cytosol] | several | - | k141_27_8447_6684 | -
rxn05318_c0: ADNt2r | H+ [extracellular space] + Adenosine [extracellular space] ⇌ H+ [cytosol] + Adenosine [cytosol] | several | - | k141_27_8447_6684 | -
rxn12381_c0: transport of adenosine [extraorganism-cytosol](secondary symport) | H+ [extracellular space] + Adenosine [periplasm] ⇌ H+ [cytosol] + Adenosine [cytosol] | several | - | k141_27_8447_6684 | -
rxn05513_c0: calcium efflux  via ABC system | H2O [cytosol] + ATP [cytosol] + Ca2+ [cytosol] → ADP [cytosol] + Phosphate [cytosol] + H+ [cytosol] + Ca2+ [extracellular space] | several | 3.6.3.-, 3.6.3.8, 7.2.2.h | k141_48_41205_38632 or k141_51_26802_24274 | -
rxn08323_c0: deoxyguanosine transport in via proton symport (periplasm) | H+ [extracellular space] + Deoxyguanosine [extracellular space] ⇌ H+ [cytosol] + Deoxyguanosine [cytosol] | several | - | k141_27_8447_6684 | -
rxn08924_c0: Mg2+-importing ATPase | H2O [cytosol] + ATP [cytosol] + Mg [extracellular space] → ADP [cytosol] + Phosphate [cytosol] + H+ [cytosol] + Mg [cytosol] | several | 3.6.3.2, 7.2.2.m | k141_48_41205_38626 or k141_51_26850_24304 | -
rxn05481_c0: 5-Methylthio-D-ribose transport in/out via proton symport | H+ [extracellular space] + 5-Methylthio-D-ribose [extracellular space] ⇌ H+ [cytosol] + 5-Methylthio-D-ribose [cytosol] | several | - | - | -
rxn05634_c0: propionate transp or t in via proton symp or t | H+ [extracellular space] + Propionate [extracellular space] ⇌ H+ [cytosol] + Propionate [cytosol] | several | 2.A.20.-.- | - | -
rxn07921_c0: (S)-Propane-1,2-diol transport via diffusion (extracellular to periplasm) | 1,2-Propanediol [cytosol] ⇌ 1,2-Propanediol [extracellular space] | several | - | - | -
rxn08032_c0: acetaldehyde transport via diffusion (extracellular to periplasm) | Acetaldehyde [cytosol] ⇌ Acetaldehyde [extracellular space] | several | - | - | -
rxn08276_c0: Cyanide transport via diffusion (extracellular to periplasm) | HCN [cytosol] ⇌ HCN [extracellular space] | several | - | - | -
rxn08359_c0: Dimethyl sulfide transport via diffusion (extracellular to periplasm) | Methyl sulfide [cytosol] ⇌ Methyl sulfide [extracellular space] | several | - | - | -
rxn08461_c0: formaldehyde transport via diffusion (extracellular to periplasm) | Formaldehyde [cytosol] ⇌ Formaldehyde [extracellular space] | several | - | - | -
rxn08635_c0: Glyceraldehyde transport via diffusion (extracellular to periplasm) | D-Glyceraldehyde [cytosol] ⇌ D-Glyceraldehyde [extracellular space] | several | - | - | -
rxn08956_c0: molybdate transport via diffusion (extracellular to periplasm) | Molybdate [cytosol] ⇌ Molybdate [extracellular space] | several | - | - | -
rxn08966_c0: nitrious oxide transport via diffusion (extracellular to periplasm) | Nitrous oxide [cytosol] ⇌ Nitrous oxide [extracellular space] | several | - | - | -
rxn09008_c0: nitric oxide transport via diffusion (extracellular to periplasm) | NO [cytosol] ⇌ NO [extracellular space] | several | - | - | -
rxn09169_c0: propanal transport via diffusion (extracellular to periplasm) | Propanal [cytosol] ⇌ Propanal [extracellular space] | several | - | - | -
rxn09317_c0: Trimethylamine N-oxide transport via diffusion (extracellular to periplasm) | (CH3)3NO [cytosol] ⇌ (CH3)3NO [extracellular space] | several | - | - | -
rxn10470_c0: Methanethiol Transport | MTTL [extracellular space] ⇌ MTTL [cytosol] | several | - | - | -
rxn10471_c0: Methane Transport | Methane [extracellular space] ⇌ Methane [cytosol] | several | - | - | -
rxn10577_c0: Nitrogen exchange, diffusion | N2 [extracellular space] ⇌ N2 [cytosol] | several | - | - | -
rxn31154_c0: Ex16 | hn [extracellular space] ⇌ hn [cytosol] | several | - | - | -
rxn39175_c0: TrnRxn_cpd03662 | n-Butanol [cytosol] ⇌ n-Butanol [extracellular space] | several | - | - | -
rxn90022_c0: Acetone diffusion | Acetone [cytosol] ⇌ Acetone [extracellular space] | several | - | - | -
rxn90023_c0 | 1,3-Propanediol [cytosol] ⇌ 1,3-Propanediol [extracellular space] | several | - | - | -
rxn05195_c0: ATP phosphohydrolase (ferric-ion-transporting) | H2O [cytosol] + ATP [cytosol] + fe3 [extracellular space] → ADP [cytosol] + Phosphate [cytosol] + H+ [cytosol] + fe3 [cytosol] | several | 3.6.3.30, 7.2.2.e | - | -
rxn05224_c0: Riboflavin permease | Riboflavin [extracellular space] ⇌ Riboflavin [cytosol] | several | - | - | -
rxn05226_c0: D-glucose transport via PEP:Pyr PTS | Phosphoenolpyruvate [cytosol] + D-Glucose [extracellular space] → Pyruvate [cytosol] + D-glucose-6-phosphate [cytosol] | several | - | - | -
rxn05469_c0: pyruvate reversible transport via proton symport | H+ [extracellular space] + Pyruvate [extracellular space] ⇌ H+ [cytosol] + Pyruvate [cytosol] | several | - | - | -
rxn05243_c0: Branched chain amino acid:H+ symporter (Leucine) | H+ [extracellular space] + L-Leucine [extracellular space] ⇌ H+ [cytosol] + L-Leucine [cytosol] | several | - | - | -
rxn05244_c0: Branched chain amino acid:H+ symporter (Isoleucine) | H+ [extracellular space] + L-Isoleucine [extracellular space] ⇌ H+ [cytosol] + L-Isoleucine [cytosol] | several | - | - | -
rxn05298_c0: Na+/glutamate symport | Na+ [extracellular space] + L-Glutamate [extracellular space] ⇌ L-Glutamate [cytosol] + Na+ [cytosol] | several | - | - | -
rxn05299_c0: HISt2 | H+ [extracellular space] + L-Histidine [extracellular space] ⇌ H+ [cytosol] + L-Histidine [cytosol] | several | - | - | -
rxn05303_c0: Arginine symporter | H+ [extracellular space] + L-Arginine [extracellular space] ⇌ H+ [cytosol] + L-Arginine [cytosol] | several | - | - | -
rxn08153_c0: arginine/ornithine antiporter (periplasm) | L-Arginine [extracellular space] + Ornithine [cytosol] ⇌ L-Arginine [cytosol] + Ornithine [extracellular space] | several | - | - | -
rxn05308_c0: Pantothenate reversible transport via proton symport | H+ [extracellular space] + PAN [extracellular space] ⇌ H+ [cytosol] + PAN [cytosol] | several | - | - | -
rxn05485_c0: N-Acetyl-D-glucosamine transport via PEP:Pyr PTS | Phosphoenolpyruvate [cytosol] + N-Acetyl-D-glucosamine [extracellular space] → Pyruvate [cytosol] + N-Acetyl-D-glucosamine 6-phosphate [cytosol] | several | - | - | -
rxn05561_c0: Transport of dicarboxylates, extracellular | 2 H+ [extracellular space] + Fumarate [extracellular space] ⇌ 2 H+ [cytosol] + Fumarate [cytosol] | several | 2.A.56.-.- | - | -
rxn05651_c0: sulfate transport in via proton symport | 2 H+ [extracellular space] + Sulfate [extracellular space] ⇌ 2 H+ [cytosol] + Sulfate [cytosol] | several | 2.A.53.-.- | - | -
rxn05654_c0: Transport of succinate, extracellular | 2 H+ [extracellular space] + Succinate [extracellular space] ⇌ 2 H+ [cytosol] + Succinate [cytosol] | several | 2.A.56.-.- | - | -
rxn05655_c0: sucrose transport via PEP:Pyr PTS | Phosphoenolpyruvate [cytosol] + Sucrose [extracellular space] → Pyruvate [cytosol] + 6-Phosphosucrose [cytosol] | several | - | - | -
rxn05669_c0: L-valine transport in via proton symport | H+ [extracellular space] + L-Valine [extracellular space] ⇌ H+ [cytosol] + L-Valine [cytosol] | several | - | - | -
rxn05671_c0: D-xylose transport in via proton symport | H+ [extracellular space] + Xylose [extracellular space] ⇌ H+ [cytosol] + Xylose [cytosol] | several | - | - | -
rxn08275_c0: copper transport out via proton antiport | H+ [extracellular space] + Cu2+ [cytosol] ⇌ H+ [cytosol] + Cu2+ [extracellular space] | several | - | - | -
rxn08454_c0: fatty-acid-CoA ligase (octadecanoate transport via vectoral Co-A coupling) | ATP [cytosol] + CoA [cytosol] + H+ [extracellular space] + ocdca [extracellular space] → 2 H+ [cytosol] + AMP [cytosol] + PPi [cytosol] + strcoa [cytosol] | several | 6.2.1.3 | - | -
rxn09657_c0: Thiamine transporter | H+ [extracellular space] + Thiamin [extracellular space] ⇌ H+ [cytosol] + Thiamin [cytosol] | several | - | - | -
rxn09672_c0: L-methionine reversible transport via proton symport | H+ [extracellular space] + L-Methionine [extracellular space] ⇌ H+ [cytosol] + L-Methionine [cytosol] | several | - | - | -
rxn09680_c0: Glycoaldehydye reversible transport | Glycolaldehyde [extracellular space] ⇌ Glycolaldehyde [cytosol] | several | - | - | -
rxn10163_c0: Tetradecanoate transport via proton symport | H+ [extracellular space] + Myristic acid [extracellular space] ⇌ H+ [cytosol] + Myristic acid [cytosol] | several | - | - | -
rxn90057_c0: ferredoxin hydrogenase (chemiosmosis) | 4 H+ [cytosol] + 2 Reducedferredoxin [cytosol] ⇌ 2 H+ [extracellular space] + 2 Oxidizedferredoxin [cytosol] + H2 [cytosol] | several | 1.12.7.2 | - | -
rxn08691_c0: hydrogen transport via diffusion (extracellular to periplasm) | H2 [cytosol] ⇌ H2 [extracellular space] | several | - | - | -
rxn05150_c0: zinc transport via ABC system | H2O [cytosol] + ATP [cytosol] + Zn2+ [extracellular space] → ADP [cytosol] + Phosphate [cytosol] + H+ [cytosol] + Zn2+ [cytosol] | several | 3.A.1.15.-, 7.2.2.s | - | -
rxn05147_c0: D-Glucose-ABC transport | H2O [cytosol] + ATP [cytosol] + D-Glucose [extracellular space] → ADP [cytosol] + Phosphate [cytosol] + H+ [cytosol] + D-Glucose [cytosol] | several | 7.5.2.- | - | -
rxn05555_c0: iron (II) transport via ABC system | H2O [cytosol] + ATP [cytosol] + Fe2+ [extracellular space] → ADP [cytosol] + Phosphate [cytosol] + H+ [cytosol] + Fe2+ [cytosol] | several | - | - | -
rxn08535_c0: Fructose transport via PEP:Pyr PTS (f6p generating) (periplasm) | Phosphoenolpyruvate [cytosol] + D-Fructose [extracellular space] → Pyruvate [cytosol] + D-fructose-6-phosphate [cytosol] | several | - | - | -
rxn08062_c0: Na+/Acetate symport (periplasm) | Na+ [extracellular space] + Acetate [extracellular space] ⇌ Acetate [cytosol] + Na+ [cytosol] | several | - | - | -
rxn09681_c0: D-fructose transport in via proton symport | H+ [extracellular space] + D-Fructose [extracellular space] ⇌ H+ [cytosol] + D-Fructose [cytosol] | several | - | - | -
rxn05644_c0: D-ribose transport out via ABC system | H2O [cytosol] + ATP [cytosol] + D-Ribose [cytosol] → ADP [cytosol] + Phosphate [cytosol] + H+ [cytosol] + D-Ribose [extracellular space] | several | 3.A.1.2.- | - | -
rxn05166_c0: Cobalt-ABC transport | H2O [cytosol] + ATP [cytosol] + Co2+ [extracellular space] → ADP [cytosol] + Phosphate [cytosol] + H+ [cytosol] + Co2+ [cytosol] | several | - | k141_27_8447_6684 | -
rxn08239_c0: Cobalt (Co+2) ABC transporter (periplasm) | H2O [cytosol] + ATP [cytosol] + Co2+ [cytosol] → ADP [cytosol] + Phosphate [cytosol] + H+ [cytosol] + Co2+ [extracellular space] | several | - | k141_27_8447_6684 | -
rxn05174_c0: nickel transport via ABC system | H2O [cytosol] + ATP [cytosol] + Ni2+ [extracellular space] → ADP [cytosol] + Phosphate [cytosol] + H+ [cytosol] + Ni2+ [cytosol] | several | 3.6.3.24, 7.2.2.i | k141_27_8447_6684 | -
rxn08989_c0: Nickle (Ni+2) ABC transporter (periplasm) | H2O [cytosol] + ATP [cytosol] + Ni2+ [cytosol] → ADP [cytosol] + Phosphate [cytosol] + H+ [cytosol] + Ni2+ [extracellular space] | several | - | k141_27_8447_6684 | -
rxn05516_c0: Cadmium-translocating P-type ATPase | H2O [cytosol] + ATP [cytosol] + Cd2+ [cytosol] → ADP [cytosol] + Phosphate [cytosol] + H+ [cytosol] + Cd2+ [extracellular space] | several | 3.6.3.3, 3.6.3.46, 3.A.3.-.- | k141_48_41205_38632 or k141_51_26859_24259 | -
rxn10453_c0: cadmium transport in via ABC system | H2O [cytosol] + ATP [cytosol] + Cd2+ [extracellular space] → ADP [cytosol] + Phosphate [cytosol] + H+ [cytosol] + Cd2+ [cytosol] | several | - | k141_48_41205_38632 or k141_51_26859_24259 | -